Methane metabolism in Helicobacter pylori oki128
Subsystem of 1382922.3 (emmamglass/PATHGENN), a genome-scale metabolic model of Helicobacter pylori oki128. It holds 5 reactions and 5 genes.
The model file names no subsystems; reactions are grouped by the subsystem or pathway that their identifiers have in BiGG, VMH, KEGG or MetaCyc, so a group may be only a fragment of its pathway.
Identifiers like hpyd:HPOKI128_01010 are KEGG genes, often of other species, which seem to stand in for this genome's matching genes.

reaction | equation | compartment | EC | gene rule | PMID
rxn15964_c: 5,10-methylenetetrahydromethanopterin:glycine hydroxymethyltransferase | H4MPT + L-Serine <=> 5,10-Methylenetetrahydromethanopterin + H2O + Glycine | cytosol | 2.1.2.-, 2.1.2.1 | hpyd:HPOKI128_01010 | -
rxn06299_c: Hydrogen:Coenzyme F420 Oxidoreductase | Coenzyme F420 + H+ + H2 <=> Reduced coenzyme F420 | cytosol | 1.12.98.1 | mvo:Mvol_0588 | -
rxn33750_c: Formate dehydrogenase (NADP+) | NADP + Formate => NADPH + CO2 | cytosol | 1.17.1.10, 1.2.1.43 | des:DSOUD_3426 | -
rxn31335_c: Fructose-Bisphosphate Aldolase, Putative | Glycerone-phosphate + Glyceraldehyde3-phosphate <=> D-fructose-1,6-bisphosphate | cytosol | 4.1.2.13 | hpyd:HPOKI128_00965 | -
rxn31218_c: Fructose-1,6-Bisphosphatase, Putative / D-Fructose-1,6-Bisphosphate 1-Phosphohydrolase, Putative / Fbpase, Putative | H2O + D-fructose-1,6-bisphosphate <=> Phosphate + D-fructose-6-phosphate | cytosol | 3.1.3.11 | hpyd:HPOKI128_06220 | -